AGORA2 Staphylococcus aureus subsp aureus CIG1213: Cell wall biosynthesis
Organism: Staphylococcus aureus subsp aureus CIG1213
74 reactions and 32 genes.

1. CDP-glycerol polyglycerophosphate glycerophosphotransferase
   N-Acetyl-beta-D-mannosaminyl-1,4-N-acetyl-D- glucosaminyldiphosphoundecaprenol + 45 CDPglycerol ⇌ 45 CMP + 45 H+ + Prenol-45n teichoic acid  (cytosol)
   Genes: unknown gene and DH37_RS10200

2. D-alanine-polyphosphoribitol ligase
   45 D-alanine + 45 ATP + Prenol-45n teichoic acid → 45 AMP + 45 H2O + 45 Diphosphate + Prenol-45n teichoic acid-alanine substituted  (cytosol)
   Genes: DH37_RS11525 and DH37_RS11510 and DH37_RS11515 and DH37_RS11520

3. Teichoic acid D-alanine substituted export
   Peptidoglycan polymer (n-1 subunits) + Prenol-45n teichoic acid-alanine substituted ⇌ glycerol teichoic acid (n=45), linked, D-ala substituted + Undecaprenyl phosphate  (cytosol)
   Genes: (DH37_RS16245 or DH37_RS10190) and (DH37_RS16240 or DH37_RS10195)

4. UDP-N-acetylglucosamine:undecaprenylphosphate N-acetylglucosamine -1-phosphate transferase, EC 2.7.8.33
   UDP-N-acetyl-alpha-D-glucosamine(2-) + Undecaprenyl phosphate → UMP + Undecaprenyl diphospho N-acetyl-glucosamine  (cytosol)
   Genes: DH37_RS10725

5. Minor teichoic acid synthesis (n=30)
   H2O + 30 UDP-N-acetyl-D-galactosamine(2-) + 30 UDPglucose ⇌ minor teichoic acid (acetylgalactosamine glucose phosphate, n=30) + 30 UDP + 30 UMP  (cytosol)

6. teichuronic acid n=45 unlinked GalNAc-GlcA repeated
   45 UDP-N-acetyl-D-galactosamine(2-) + 45 UDP-D-glucuronate ⇌ 45 H+ + teichuronic acid (GlcA + GalNac, 45 repeating unit) + 45 UDP + 45 UMP  (cytosol)
   Genes: DH37_RS07665 and unknown genes

7. phospho-N-acetylmuramoyl-pentapeptide-transferase (gamma-glutamate), EC 2.7.8.13
   UDP-N-acetylmuramoyl-L-alanyl-gamma-D-glutamyl-L-lysyl-D-alanyl-D-alanine + Undecaprenyl phosphate → Undecaprenyl-diphospho-N-acetylmuramoyl-L-alanyl-gamma-D-glutamyl-L-lysyl-D-alanyl-D-alanine + UMP  (cytosol)
   Genes: DH37_RS12720

8. UDP-N-acetylglucosamine-N-acetylmuramyl-(pentapeptide)pyrophosphoryl-undecaprenol N-acetylglucosamine transferase, EC 2.4.1.227
   Undecaprenyl-diphospho-N-acetylmuramoyl-L-alanyl-gamma-D-glutamyl-L-lysyl-D-alanyl-D-alanine + UDP-N-acetyl-alpha-D-glucosamine(2-) → H+ + Undecaprenyl-diphospho-N-acetylmuramoyl-(N-acetylglucosamine)-L-alanyl-gamma-D-glutamyl-L-lysyl-D-alanyl-D-alanine + UDP  (cytosol)
   Genes: DH37_RS13880

9. glutamine synthetase (uaaGgla), EC 6.3.1.2
   ATP + Ammonium + Undecaprenyl-diphospho-N-acetylmuramoyl-(N-acetylglucosamine)-L-alanyl-gamma-D-glutamyl-L-lysyl-D-alanyl-D-alanine → ADP + H+ + phosphate + Undecaprenyl-diphospho-N-acetylmuramoyl-(N-acetylglucosamine)-L-alanyl-D-isoglutaminyl-L-lysyl-D-alanyl-D-alanine  (cytosol)
   Genes: DH37_RS13350

10. phospho-N-acetylmuramoyl-pentapeptide-transferase (meso-2,6-diaminopimelate), EC 2.7.8.13
   Undecaprenyl phosphate + UDP-N-acetylmuramoyl-L-alanyl-D-glutamyl-meso-2,6-diaminopimeloyl-D-alanyl-D-alanine → Undecaprenyl-diphospho-N-acetylmuramoyl-L-alanyl-D-glutamyl-meso-2,6-diaminopimeloyl-D-alanyl-D-alanine + UMP  (cytosol)
   Genes: DH37_RS12720

11. UDP-N-acetylglucosamine-N-acetylmuramyl-(pentapeptide)pyrophosphoryl-undecaprenol N-acetylglucosamine transferase, EC 2.4.1.227
   UDP-N-acetyl-alpha-D-glucosamine(2-) + Undecaprenyl-diphospho-N-acetylmuramoyl-L-alanyl-D-glutamyl-meso-2,6-diaminopimeloyl-D-alanyl-D-alanine → H+ + Undecaprenyl-diphospho-N-acetylmuramoyl-(N-acetylglucosamine)-L-ala-D-glu-meso-2,6-diaminopimeloyl-D-ala-D-ala + UDP  (cytosol)
   Genes: DH37_RS13880

12. glutamine synthetase (uaagmda), EC 6.3.1.2
   ATP + Ammonium + Undecaprenyl-diphospho-N-acetylmuramoyl-(N-acetylglucosamine)-L-ala-D-glu-meso-2,6-diaminopimeloyl-D-ala-D-ala → ADP + H+ + phosphate + Undecaprenyl-diphospho-N-acetylmuramoyl-(N-acetylglucosamine)-L-alanyl-D-glutaminyl-meso-2,6-diaminopimeloyl-D-alanyl-D-alanine  (cytosol)
   Genes: DH37_RS13350

13. Peptidoglycan subunit synthesis
   Peptidoglycan polymer (n-1 subunits) + H+ + Undecaprenyl-diphospho-N-acetylmuramoyl-(N-acetylglucosamine)-L-ala-D-glu-meso-2,6-diaminopimeloyl-D-ala-D-ala → Peptidoglycan polymer (n subunits) + CO2 + Undecaprenyl diphosphate  (cytosol)
   Genes: DH37_RS15410 or DH37_RS14040

14. undecaprenyl-diphosphatase, EC 3.6.1.27
   H2O + Undecaprenyl diphosphate → H+ + phosphate + Undecaprenyl phosphate  (cytosol)
   Genes: DH37_RS10415

15. Teichoic acid glucose substituted export
   Peptidoglycan polymer (n-1 subunits) + Prenol-45n teichoic acid-glucose substituted ⇌ glycerol teichoic acid (n=45), linked, glucose substituted + Undecaprenyl phosphate  (cytosol)
   Genes: (DH37_RS10190 or DH37_RS16245) and (DH37_RS16240 or DH37_RS10195)

16. Teichoic acid unsubstituted export
   Peptidoglycan polymer (n-1 subunits) + Prenol-45n teichoic acid ⇌ glycerol teichoic acid (n=45), linked, unsubstituted + Undecaprenyl phosphate  (cytosol)
   Genes: (DH37_RS16245 or DH37_RS10190) and (DH37_RS16240 or DH37_RS10195)

17. Polyglycerol-phosphate alpha-glucosyltransferase
   Prenol-45n teichoic acid + 45 UDPglucose ⇌ 45 H+ + Prenol-45n teichoic acid-glucose substituted + 45 UDP  (cytosol)
   Genes: DH37_RS09840 or DH37_RS18745 or DH37_RS09835

18. glucosamine-1-phosphate N-acetyltransferase, EC 2.3.1.157
   Acetyl-CoA + D-Glucosamine 1-phosphate → N-Acetyl-D-glucosamine 1-phosphate + CoA + H+  (cytosol)
   Genes: 931446.3.1022_5_4.peg

19. glutamine synthetase (uaaAgld), EC 6.3.1.2
   ATP + Ammonium + Undecaprenyl-diphospho-N-acetylmuramoyl-(N-acetylglucosamine)-L-alanyl-D-glutamyl-L-lysyl-D-alanyl-D-alanine → ADP + H+ + phosphate + Undecaprenyl-diphospho-N-acetylmuramoyl-(N-acetylglucosamine)-L-alanyl-D-glutaminyl-L-lysyl-D-alanyl-D-alanine  (cytosol)
   Genes: DH37_RS13350

20. Hexadecanoyl(palmitoyl)-glycerol-3-phosphate O-acyltransferase
   Glycerol 3-phosphate + fa6coa,Iso-C16:0 CoA Isohexadecanoyl-CoA ⇌ 1-hexadecanoyl-sn-glycerol 3-phosphate + CoA  (cytosol)
   Genes: DH37_RS13565 and DH37_RS12955

21. isoheptadecanoyl-UDP-glucosyltransferase (monoglucosyl)
   1,2-Diisoheptadecanoyl-sn-glycerol + UDPglucose ⇌ H+ + Monoglucosyl-1,2 diisoheptadecanoylglycerol + UDP  (cytosol)
   Genes: DH37_RS11910

22. isoheptadecanoyl-UDP-glucosyltransferase (diglucosyl)
   Monoglucosyl-1,2 diisoheptadecanoylglycerol + UDPglucose ⇌ Diglucosyl-1,2 diisoheptadecanoylglycerol + H+ + UDP  (cytosol)
   Genes: DH37_RS11910

23. isoheptadecanoyl-lipoteichoic acid synthesis (n=24), linked, unsubstituted, EC 2.7.8.12
   24 CDPglycerol + Diglucosyl-1,2 diisoheptadecanoylglycerol ⇌ 24 CMP + 24 H+ + Isoheptadecanoyllipoteichoic acid (n=24), linked, unsubstituted  (cytosol)

24. Isoheptadecanoyl-lipoteichoic acid synthesis n=24 linked glucose substituted
   Isoheptadecanoyllipoteichoic acid (n=24), linked, unsubstituted + 24 UDPglucose ⇌ 24 H+ + Isoheptadecanoyllipoteichoic acid (n=24), linked, glucose substituted + 24 UDP  (cytosol)
   Genes: DH37_RS09840 or DH37_RS09835 or DH37_RS18745

25. Isoheptadecanoyl-lipoteichoic acid synthesis n=24 unlinked D-alanine substituted
   24 D-alanine + 24 ATP + Isoheptadecanoyllipoteichoic acid (n=24), linked, unsubstituted → 24 AMP + 24 H2O + Isoheptadecanoyllipoteichoic acid (n=24), linked, D-alanine substituted + 24 Diphosphate  (cytosol)
   Genes: DH37_RS11525

26. isoheptadecanoyl-lipoteichoic acid synthesis (n=24), linked, N-acetylglucosamine substituted, EC 2.7.8.-
   Isoheptadecanoyllipoteichoic acid (n=24), linked, unsubstituted + 24 UDP-N-acetyl-alpha-D-glucosamine(2-) ⇌ 24 H+ + Isoheptadecanoyllipoteichoic acid (n=24), linked, N-acetyl-D-glucosamine + 24 UDP  (cytosol)
   Genes: DH37_RS10725

27. isopentadecanoyl-UDP-glucosyltransferase (monoglucosyl)
   1,2-Diisopentadecanoyl-sn-glycerol + UDPglucose ⇌ H+ + Monoglucosyl-1,2 diisopentadecanoylglycerol + UDP  (cytosol)
   Genes: DH37_RS11910

28. isopentadecanoyl-UDP-glucosyltransferase (diglucosyl)
   Monoglucosyl-1,2 diisopentadecanoylglycerol + UDPglucose ⇌ Diglucosyl-1,2 diisopentadecanoylglycerol + H+ + UDP  (cytosol)
   Genes: DH37_RS11910

29. isotetradecanoyl-UDP-glucosyltransferase (monoglucosyl)
   1,2-Diisotetradecanoyl-sn-glycerol + UDPglucose ⇌ H+ + Monoglucosyl-1,2 diisotetradecanoylglycerol + UDP  (cytosol)
   Genes: DH37_RS11910

30. isotetradecanoyl-UDP-glucosyltransferase (diglucosyl)
   Monoglucosyl-1,2 diisotetradecanoylglycerol + UDPglucose ⇌ Diglucosyl-1,2 diisotetradecanoylglycerol + H+ + UDP  (cytosol)
   Genes: DH37_RS11910

31. isohexadecanoyl-UDP-glucosyltransferase (monoglucosyl)
   1,2-Diisohexadecanoyl-sn-glycerol + UDPglucose ⇌ H+ + Monoglucosyl-1,2 diisohexadecanoylglycerol + UDP  (cytosol)
   Genes: DH37_RS11910

32. isohexadecanoyl-UDP-glucosyltransferase (diglucosyl)
   Monoglucosyl-1,2 diisohexadecanoylglycerol + UDPglucose ⇌ Diglucosyl-1,2 diisohexadecanoylglycerol + H+ + UDP  (cytosol)
   Genes: DH37_RS11910

33. Myristoyl-UDP-glucosyltransferase monoglucosyl
   1,2-Diacyl-sn-glycerol (ditetradecanoyl, n-C14:0) + UDPglucose ⇌ H+ + Monoglucosyl-1,2 dimyristoylglycerol + UDP  (cytosol)
   Genes: DH37_RS11910

34. Myristoyl-UDP-glucosyltransferase diglucosyl
   Monoglucosyl-1,2 dimyristoylglycerol + UDPglucose ⇌ Diglucosyl-1,2 dimyristoylglycerol + H+ + UDP  (cytosol)
   Genes: DH37_RS11910

35. phosphoglucosamine mutase, EC 5.4.2.10
   D-Glucosamine 1-phosphate ⇌ D-Glucosamine 6-phosphate  (cytosol)
   Genes: 931446.3.2553_3.peg or 931446.3.320_3.peg

36. Palmitoyl-UDP-glucosyltransferase monoglucosyl
   1,2-Diacyl-sn-glycerol (dihexadecanoyl, n-C16:0) + UDPglucose ⇌ H+ + Monoglucosyl-1,2 dipalmitoylglycerol + UDP  (cytosol)
   Genes: DH37_RS11910

37. Palmitoyl-UDP-glucosyltransferase diglucosyl
   Monoglucosyl-1,2 dipalmitoylglycerol + UDPglucose ⇌ Diglucosyl-1,2 dipalmitoylglycerol + H+ + UDP  (cytosol)
   Genes: DH37_RS11910

38. Stearoyl-glycerol-3-phosphate O-acyltransferase
   Glycerol 3-phosphate + Stearoyl-CoA (n-C18:0CoA) → 1-octadecanoyl-sn-glycerol 3-phosphate + CoA  (cytosol)
   Genes: DH37_RS13565 and DH37_RS12955

39. Stearoyl-UDP-glucosyltransferase monoglucosyl
   1,2-Diacyl-sn-glycerol (dioctadecanoyl, n-C18:0) + UDPglucose → H+ + Monoglucosyl-1,2 distearoylglycerol + UDP  (cytosol)
   Genes: DH37_RS11910

40. Stearoyl-UDP-glucosyltransferase diglucosyl
   Monoglucosyl-1,2 distearoylglycerol + UDPglucose → Diglucosyl-1,2 distearoylglycerol + H+ + UDP  (cytosol)
   Genes: DH37_RS11910

41. stearoyl-lipoteichoic acid synthesis (n=24), linked, unsubstituted, EC 2.7.8.12
   24 CDPglycerol + Diglucosyl-1,2 distearoylglycerol ⇌ 24 CMP + 24 H+ + Stearoyllipoteichoic acid (n=24), linked, unsubstituted  (cytosol)

42. Stearoyl-lipoteichoic acsd synthesis n=24 linked glucose substituted
   Stearoyllipoteichoic acid (n=24), linked, unsubstituted + 24 UDPglucose ⇌ 24 H+ + Stearoyllipoteichoic acid (n=24), linked, glucose substituted + 24 UDP  (cytosol)
   Genes: DH37_RS18745 or DH37_RS09835 or DH37_RS09840

43. Stearoyl-lipoteichoic acid synthesis n=24 unlinked D-alanine substituted
   24 D-alanine + 24 ATP + Stearoyllipoteichoic acid (n=24), linked, unsubstituted → 24 AMP + 24 H2O + 24 Diphosphate + Stearoyllipoteichoic acid (n=24), linked, D-alanine substituted  (cytosol)
   Genes: DH37_RS11525

44. stearoyl-lipoteichoic acid synthesis (n=24), linked, N-acetylglucosamine substituted, EC 2.7.8.-
   Stearoyllipoteichoic acid (n=24), linked, unsubstituted + 24 UDP-N-acetyl-alpha-D-glucosamine(2-) ⇌ 24 H+ + Stearoyllipoteichoic acid (n=24), linked, N-acetyl-D-glucosamine + 24 UDP  (cytosol)
   Genes: DH37_RS10725

45. Tetradecanoyl-CoA(myristoyl)-glycerol-3-phosphate O-acyltransferase
   Glycerol 3-phosphate + Tetradecanoyl-CoA (n-C14:0CoA) ⇌ 1-tetradecanoyl-sn-glycerol 3-phosphate + CoA  (cytosol)
   Genes: DH37_RS13565 and DH37_RS12955

46. anteisoheptadecanoyl-lipoteichoic acid synthesis (n=24), linked, unsubstituted, EC 2.7.8.12
   24 CDPglycerol + Diglucosyl-1,2 dianteisoheptadecanoylglycerol ⇌ Anteisoheptadecanoyllipoteichoic acid (n=24), linked, unsubstituted + 24 CMP + 24 H+  (cytosol)

47. Anteisoheptadecanoyl-lipoteichoic acid synthesis n=24 linked glucose substituted
   Anteisoheptadecanoyllipoteichoic acid (n=24), linked, unsubstituted + 24 UDPglucose ⇌ Anteisoheptadecanoyllipoteichoic acid (n=24), linked, glucose substituted + 24 H+ + 24 UDP  (cytosol)
   Genes: DH37_RS09840 or DH37_RS18745 or DH37_RS09835

48. Anteisoheptadecanoyl-lipoteichoic acid synthesis n=24 unlinked D-alanine substituted
   Anteisoheptadecanoyllipoteichoic acid (n=24), linked, unsubstituted + 24 D-alanine + 24 ATP → Anteisoheptadecanoyllipoteichoic acid (n=24), linked, D-alanine substituted + 24 AMP + 24 H2O + 24 Diphosphate  (cytosol)
   Genes: DH37_RS11525

49. anteisoheptadecanoyl-lipoteichoic acid synthesis (n=24), linked, N-acetylglucosamine substituted, EC 2.7.8.-
   Anteisoheptadecanoyllipoteichoic acid (n=24), linked, unsubstituted + 24 UDP-N-acetyl-alpha-D-glucosamine(2-) ⇌ Anteisoheptadecanoyllipoteichoic acid (n=24), linked, N-acetyl-D-glucosamine + 24 H+ + 24 UDP  (cytosol)
   Genes: DH37_RS10725

50. Myristoyl-lipoteichoic acid synthesis n=24 linked glucose substituted
   Myristoyllipoteichoic acid (n=24), linked, unsubstituted + 24 UDPglucose ⇌ 24 H+ + Myristoyllipoteichoic acid (n=24), linked, glucose substituted + 24 UDP  (cytosol)
   Genes: DH37_RS18745 or DH37_RS09835 or DH37_RS09840

51. Palmitoyl-lipoteichoic acid synthesis n=24 linked glucose substituted
   Palmitoyllipoteichoic acid (n=24), linked, unsubstituted + 24 UDPglucose ⇌ 24 H+ + Palmitoyllipoteichoic acid (n=24), linked, glucose substituted + 24 UDP  (cytosol)
   Genes: DH37_RS18745 or DH37_RS09835 or DH37_RS09840

52. Anteisopentadecanoyl-lipoteichoic acid synthesis n=24 linked glucose substituted
   Anteisopentadecanoyllipoteichoic acid (n=24), linked, unsubstituted + 24 UDPglucose ⇌ Anteisopentadecanoyllipoteichoic acid (n=24), linked, glucose substituted + 24 H+ + 24 UDP  (cytosol)
   Genes: DH37_RS09840 or DH37_RS09835 or DH37_RS18745

53. Isotetradecanoyl-lipoteichoic acid synthesis n=24 linked glucose substituted
   Isotetradecanoyllipoteichoic acid (n=24), linked, unsubstituted + 24 UDPglucose ⇌ 24 H+ + Isotetradecanoyllipoteichoic acid (n=24), linked, glucose substituted + 24 UDP  (cytosol)
   Genes: DH37_RS18745 or DH37_RS09835 or DH37_RS09840

54. Isopentadecanoyl-lipoteichoic acid synthesis n=24 linked glucose substituted
   Isopentadecanoyllipoteichoic acid (n=24), linked, unsubstituted + 24 UDPglucose ⇌ 24 H+ + Isopentadecanoyllipoteichoic acid (n=24), linked, glucose substituted + 24 UDP  (cytosol)
   Genes: DH37_RS18745 or DH37_RS09835 or DH37_RS09840

55. Isohexadecanoyl-lipoteichoic acid synthesis n=24 linked glucose substituted
   Isohexadecanoyllipoteichoic acid (n=24), linked, unsubstituted + 24 UDPglucose ⇌ 24 H+ + Isohexadecanoyllipoteichoic acid (n=24), linked, glucose substituted + 24 UDP  (cytosol)
   Genes: DH37_RS18745 or DH37_RS09835 or DH37_RS09840

56. Myristoyl-lipoteichoic acid synthesis n=24 unlinked D-alanine substituted
   24 D-alanine + 24 ATP + Myristoyllipoteichoic acid (n=24), linked, unsubstituted → 24 AMP + 24 H2O + Myristoyllipoteichoic acid (n=24), linked, D-alanine substituted + 24 Diphosphate  (cytosol)
   Genes: DH37_RS11525

57. Palmitoyl-lipoteichoic acid synthesis n=24 unlinked D-alanine substituted
   24 D-alanine + 24 ATP + Palmitoyllipoteichoic acid (n=24), linked, unsubstituted → 24 AMP + 24 H2O + Palmitoyllipoteichoic acid (n=24), linked, D-alanine substituted + 24 Diphosphate  (cytosol)
   Genes: DH37_RS11525

58. Anteisopentadecanoyl-lipoteichoic acid synthesis n=24 unlinked D-alanine substituted
   Anteisopentadecanoyllipoteichoic acid (n=24), linked, unsubstituted + 24 D-alanine + 24 ATP → Anteisopentadecanoyllipoteichoic acid (n=24), linked, D-alanine substituted + 24 AMP + 24 H2O + 24 Diphosphate  (cytosol)
   Genes: DH37_RS11525

59. Isotetradecanoyl-lipoteichoic acid synthesis n=24 unlinked D-alanine substituted
   24 D-alanine + 24 ATP + Isotetradecanoyllipoteichoic acid (n=24), linked, unsubstituted → 24 AMP + 24 H2O + Isotetradecanoyllipoteichoic acid (n=24), linked, D-alanine substituted + 24 Diphosphate  (cytosol)
   Genes: DH37_RS11525

60. Isopentadecanoyl-lipoteichoic acid synthesis n=24 unlinked D-alanine substituted
   24 D-alanine + 24 ATP + Isopentadecanoyllipoteichoic acid (n=24), linked, unsubstituted → 24 AMP + 24 H2O + Isopentadecanoyllipoteichoic acid (n=24), linked, D-alanine substituted + 24 Diphosphate  (cytosol)
   Genes: DH37_RS11525

61. Isohexadecanoyl-lipoteichoic acid synthesis n=24 unlinked D-alanine substituted
   24 D-alanine + 24 ATP + Isohexadecanoyllipoteichoic acid (n=24), linked, unsubstituted → 24 AMP + 24 H2O + Isohexadecanoyllipoteichoic acid (n=24), linked, D-alanine substituted + 24 Diphosphate  (cytosol)
   Genes: DH37_RS11525

62. myristoyl-lipoteichoic acid synthesis (n=24), linked, N-acetylglucosamine substituted, EC 2.7.8.-
   Myristoyllipoteichoic acid (n=24), linked, unsubstituted + 24 UDP-N-acetyl-alpha-D-glucosamine(2-) ⇌ 24 H+ + Myristoyllipoteichoic acid (n=24), linked, N-acetyl-D-glucosamine + 24 UDP  (cytosol)
   Genes: DH37_RS10725

63. palmitoyl-lipoteichoic acid synthesis (n=24), linked, N-acetylglucosamine substituted, EC 2.7.8.-
   Palmitoyllipoteichoic acid (n=24), linked, unsubstituted + 24 UDP-N-acetyl-alpha-D-glucosamine(2-) ⇌ 24 H+ + Palmitoyllipoteichoic acid (n=24), linked, N-acetyl-D-glucosamine + 24 UDP  (cytosol)
   Genes: DH37_RS10725

64. anteisopentadecanoyl-lipoteichoic acid synthesis (n=24), linked, N-acetylglucosamine substituted, EC 2.7.8.-
   Anteisopentadecanoyllipoteichoic acid (n=24), linked, unsubstituted + 24 UDP-N-acetyl-alpha-D-glucosamine(2-) ⇌ Anteisopentadecanoyllipoteichoic acid (n=24), linked, N-acetyl-D-glucosamine + 24 H+ + 24 UDP  (cytosol)
   Genes: DH37_RS10725

65. isotetradecanoyl-lipoteichoic acid synthesis (n=24), linked, N-acetylglucosamine substituted, EC 2.7.8.-
   Isotetradecanoyllipoteichoic acid (n=24), linked, unsubstituted + 24 UDP-N-acetyl-alpha-D-glucosamine(2-) ⇌ 24 H+ + Isotetradecanoyllipoteichoic acid (n=24), linked, N-acetyl-D-glucosamine + 24 UDP  (cytosol)
   Genes: DH37_RS10725

66. isopentadecanoyl-lipoteichoic acid synthesis (n=24), linked, N-acetylglucosamine substituted, EC 2.7.8.-
   Isopentadecanoyllipoteichoic acid (n=24), linked, unsubstituted + 24 UDP-N-acetyl-alpha-D-glucosamine(2-) ⇌ 24 H+ + Isopentadecanoyllipoteichoic acid (n=24), linked, N-acetyl-D-glucosamine + 24 UDP  (cytosol)
   Genes: DH37_RS10725

67. isohexadecanoyl-lipoteichoic acid synthesis (n=24), linked, N-acetylglucosamine substituted, EC 2.7.8.-
   Isohexadecanoyllipoteichoic acid (n=24), linked, unsubstituted + 24 UDP-N-acetyl-alpha-D-glucosamine(2-) ⇌ 24 H+ + Isohexadecanoyllipoteichoic acid (n=24), linked, N-acetyl-D-glucosamine + 24 UDP  (cytosol)
   Genes: DH37_RS10725

68. UDP-N-acetylenolpyruvoylglucosamine reductase, EC 1.1.1.158
   H+ + NADPH + UDP-N-acetyl-3-O-(1-carboxyvinyl)-D-glucosamine → NADP+ + UDP-N-acetylmuramate  (cytosol)
   Genes: DH37_RS10680

69. UDP-N-acetylmuramoyl-L-alanine synthetase, EC 6.3.2.8
   L-alanine + ATP + UDP-N-acetylmuramate → ADP + H+ + phosphate + UDP-N-acetylmuramoyl-L-alanine  (cytosol)
   Genes: DH37_RS15465

70. UDP-N-acetylmuramoyl-L-alanyl-D-glutamate synthetase, EC 6.3.2.9
   ATP + D-Glutamate + UDP-N-acetylmuramoyl-L-alanine → ADP + H+ + phosphate + UDP-N-acetylmuramoyl-L-alanyl-D-glutamate  (cytosol)
   Genes: DH37_RS12725

71. UDP-N-acetylmuramoyl-L-alanyl-D-glutamyl-meso-2,6-diaminopimelate synthetase, EC 6.3.2.13
   meso-2,6-Diaminoheptanedioate + ATP + UDP-N-acetylmuramoyl-L-alanyl-D-glutamate → ADP + H+ + phosphate + UDP-N-acetylmuramoyl-L-alanyl-D-gamma-glutamyl-meso-2,6-diaminopimelate  (cytosol)

72. UDP-N-acetylmuramoyl-L-alanyl-D-glutamyl-meso-2,6-diaminopimeloyl-D-alanyl-D-alanine synthetase, EC 6.3.2.15
   D-Alanyl-D-alanine + ATP + UDP-N-acetylmuramoyl-L-alanyl-D-gamma-glutamyl-meso-2,6-diaminopimelate → ADP + H+ + phosphate + UDP-N-acetylmuramoyl-L-alanyl-D-glutamyl-meso-2,6-diaminopimeloyl-D-alanyl-D-alanine  (cytosol)

73. Undecaprenyl diphosphate synthase, EC 2.5.1.31
   Farnesyl diphosphate + 8 Isopentenyl diphosphate → 8 Diphosphate + Undecaprenyl diphosphate  (cytosol)
   Genes: DH37_RS13110

74. URFGTT, EC 2.1.1.-
   2-Octaprenyl-6-methoxy-1,4-benzoquinone + S-Adenosyl-L-methionine → 2-Octaprenyl-3-methyl-6-methoxy-1,4-benzoquinone + S-Adenosyl-L-homocysteine + H+  (cytosol)
   Genes: 931446.3.1965_13.peg or 931446.3.801_13.peg

Genes: DH37_RS10725, DH37_RS11525, DH37_RS11510, DH37_RS11515, DH37_RS11520, DH37_RS10200, 931446.3.1022_5_4.peg, DH37_RS13350, DH37_RS13565, DH37_RS12955, DH37_RS11910, DH37_RS12720, DH37_RS15410, DH37_RS14040, 931446.3.2553_3.peg, 931446.3.320_3.peg, DH37_RS09840, DH37_RS18745, DH37_RS09835, DH37_RS16245, DH37_RS10190, DH37_RS16240, DH37_RS10195, DH37_RS07665, DH37_RS13880, DH37_RS12725, DH37_RS15465, DH37_RS10680, DH37_RS10415, DH37_RS13110, 931446.3.1965_13.peg, 931446.3.801_13.peg